Metabolic pathways - Halomonas sp. MS1 (part 2 of 5)
KEGG pathway hams01100
Organism: Halomonas sp. MS1 (Prokaryotes > Bacteria > other Gammaproteobacteria > Halomonas)
Derived from the reference map by orthology, which does not show that the pathway is active here.
Only part of this genome's gene assignments is listed here.

## Tryptophan biosynthesis, chorismate => tryptophan (module M00023, complete in this genome)
5) Indoleglycerol phosphate <=> L-Tryptophan. L-Serine + Indoleglycerol phosphate <=> L-Tryptophan + D-Glyceraldehyde 3-phosphate + H2O (R02722, EC 4.2.1.20). Catalysed by tryptophan synthase alpha chain: trpA (NF683_00645), trpA (NF683_16055).

## ADP-LDmanHep biosynthesis, sedoheptulose-7P => ADP-LDmanHep (module M00064, complete in this genome)
1) Sedoheptulose 7-phosphate <=> D-glycero-beta-D-manno-Heptose 7-phosphate (R05645, EC 5.3.1.28). Catalysed by D-sedoheptulose 7-phosphate isomerase: NF683_19495.
2) D-glycero-beta-D-manno-Heptose 7-phosphate <=> D-glycero-beta-D-manno-Heptose 1,7-bisphosphate. ATP + D-glycero-beta-D-manno-Heptose 7-phosphate <=> ADP + D-glycero-beta-D-manno-Heptose 1,7-bisphosphate (R05646, EC 2.7.1.167). Catalysed by D-beta-D-heptose 7-phosphate kinase / D-beta-D-heptose 1-phosphate adenosyltransferase: hldE (NF683_07245).
3) D-glycero-beta-D-manno-Heptose 1,7-bisphosphate <=> D-glycero-beta-D-manno-Heptose 1-phosphate. D-glycero-beta-D-manno-Heptose 1,7-bisphosphate + H2O <=> D-glycero-beta-D-manno-Heptose 1-phosphate + Orthophosphate (R05647, EC 3.1.3.82). Catalysed by D-glycero-D-manno-heptose 1,7-bisphosphate phosphatase: gmhB (NF683_07190).
4) D-glycero-beta-D-manno-Heptose 1-phosphate <=> ADP-D-glycero-beta-D-manno-heptose. ATP + D-glycero-beta-D-manno-Heptose 1-phosphate <=> Diphosphate + ADP-D-glycero-beta-D-manno-heptose (R05644, EC 2.7.7.70). Catalysed by D-beta-D-heptose 7-phosphate kinase / D-beta-D-heptose 1-phosphate adenosyltransferase: hldE.
5) ADP-D-glycero-beta-D-manno-heptose <=> ADP-L-glycero-beta-D-manno-heptose (R05176, EC 5.1.3.20). Catalysed by ADP-L-glycero-D-manno-heptose 6-epimerase: rfaD (NF683_07205).

## Pentose phosphate pathway, non-oxidative phase, fructose-6P => ribose-5P (module M00007, complete in this genome)
1) D-Fructose 6-phosphate + D-Glyceraldehyde 3-phosphate <=> D-Erythrose 4-phosphate + D-Xylulose 5-phosphate (R01067, EC 2.2.1.1). Catalysed by transketolase: tkt (NF683_07425).
2) D-Erythrose 4-phosphate + D-Fructose 6-phosphate <=> Sedoheptulose 7-phosphate + D-Glyceraldehyde 3-phosphate. Sedoheptulose 7-phosphate + D-Glyceraldehyde 3-phosphate <=> D-Erythrose 4-phosphate + D-Fructose 6-phosphate (R08575, EC 2.2.1.2). Catalysed by transaldolase: tal (NF683_13910).
3) Sedoheptulose 7-phosphate + D-Glyceraldehyde 3-phosphate <=> D-Ribose 5-phosphate + D-Xylulose 5-phosphate (R01641, EC 2.2.1.1). Catalysed by transketolase: tkt.
4) D-Xylulose 5-phosphate <=> D-Ribulose 5-phosphate. D-Ribulose 5-phosphate <=> D-Xylulose 5-phosphate (R01529, EC 5.1.3.1). Catalysed by ribulose-phosphate 3-epimerase: rpe (NF683_13630).
5) D-Ribulose 5-phosphate <=> D-Ribose 5-phosphate. D-Ribose 5-phosphate <=> D-Ribulose 5-phosphate (R01056, EC 5.3.1.6). Catalysed by ribose 5-phosphate isomerase A: rpiA (NF683_07255).

## Biotin biosynthesis, pimeloyl-ACP/CoA => biotin (module M00123, complete in this genome)
1) Pimeloyl-[acyl-carrier protein] <=> 8-Amino-7-oxononanoate. Pimeloyl-[acyl-carrier protein] + L-Alanine <=> 8-Amino-7-oxononanoate + Acyl-carrier protein + CO2 (R10124, EC 2.3.1.47). Catalysed by 8-amino-7-oxononanoate synthase: bioF (NF683_10290).
2) New starting compound: Pimeloyl-CoA <=> 8-Amino-7-oxononanoate. Pimeloyl-CoA + L-Alanine <=> 8-Amino-7-oxononanoate + CoA + CO2 (R03210, EC 2.3.1.47). Catalysed by 8-amino-7-oxononanoate synthase: bioF.
3) 8-Amino-7-oxononanoate <=> 7,8-Diaminononanoate. S-Adenosyl-L-methionine + 8-Amino-7-oxononanoate <=> S-Adenosyl-4-methylthio-2-oxobutanoate + 7,8-Diaminononanoate (R03231, EC 2.6.1.62). Catalysed by adenosylmethionine---8-amino-7-oxononanoate aminotransferase: bioA (NF683_10270).
4) 7,8-Diaminononanoate <=> Dethiobiotin. ATP + 7,8-Diaminononanoate + CO2 <=> ADP + Orthophosphate + Dethiobiotin (R03182, EC 6.3.3.3). Catalysed by dethiobiotin synthetase: bioD (NF683_10275).
5) Dethiobiotin <=> Biotin. Dethiobiotin + Sulfur donor + 2 S-Adenosyl-L-methionine + 2 e- + 2 H+ <=> Biotin + 2 L-Methionine + 2 5'-Deoxyadenosine (R01078, EC 2.8.1.6). Catalysed by biotin synthase: bioB (NF683_10295).

## Pyrimidine deoxyribonucleotide biosynthesis, UDP => dTTP (module M00938, complete in this genome)
1) UDP <=> dUDP. dUDP + Thioredoxin disulfide + H2O <=> Thioredoxin + UDP (R02018, EC 1.17.4.1). Catalysed by ribonucleoside-diphosphate reductase beta chain: nrdF (NF683_19170).
2) dUDP <=> dUTP. ATP + dUDP <=> ADP + dUTP (R02331, EC 2.7.4.6). Catalysed by nucleoside-diphosphate kinase: ndk (NF683_10430).
3) dUTP <=> dUMP. dUTP + H2O <=> dUMP + Diphosphate (R02100, EC 3.6.1.23). Catalysed by dUTP diphosphatase: dut (NF683_09815).
4) dUMP <=> dTMP. Reaction R02101 or R06613.
5) dTMP <=> dTDP. ATP + dTMP <=> ADP + dTDP (R02094, EC 2.7.4.9). Catalysed by dTMP kinase: tmk (NF683_19235).
6) dTDP <=> dTTP. ATP + dTDP <=> ADP + dTTP (R02093, EC 2.7.4.6). Catalysed by nucleoside-diphosphate kinase: ndk.

## Ornithine biosynthesis, glutamate => ornithine (module M00028, complete in this genome)
1) L-Glutamate <=> N-Acetyl-L-glutamate. Acetyl-CoA + L-Glutamate <=> CoA + N-Acetyl-L-glutamate (R00259, EC 2.3.1.1). Catalysed by glutamate N-acetyltransferase / amino-acid N-acetyltransferase: argJ (NF683_19380); amino-acid N-acetyltransferase: argA (NF683_11125).
2) N-Acetyl-L-glutamate <=> N-Acetyl-L-glutamate 5-phosphate. ATP + N-Acetyl-L-glutamate <=> ADP + N-Acetyl-L-glutamate 5-phosphate (R02649, EC 2.7.2.8). Catalysed by acetylglutamate kinase: argB (NF683_09805).
3) N-Acetyl-L-glutamate 5-phosphate <=> N-Acetyl-L-glutamate 5-semialdehyde. N-Acetyl-L-glutamate 5-semialdehyde + Orthophosphate + NADP+ <=> N-Acetyl-L-glutamate 5-phosphate + NADPH + H+ (R03443, EC 1.2.1.38). Catalysed by N-acetyl-gamma-glutamyl-phosphate reductase: argC (NF683_07070).
4) N-Acetyl-L-glutamate 5-semialdehyde <=> N-Acetylornithine. Reaction R02283.
5) N-Acetylornithine <=> L-Ornithine. N-Acetylornithine + L-Glutamate <=> L-Ornithine + N-Acetyl-L-glutamate (R02282, EC 2.3.1.35). Catalysed by glutamate N-acetyltransferase / amino-acid N-acetyltransferase: argJ.

## Pyrimidine degradation, uracil => beta-alanine, thymine => 3-aminoisobutanoate (module M00046, complete in this genome)
1) Uracil <=> 5,6-Dihydrouracil. 5,6-Dihydrouracil + NAD+ <=> Uracil + NADH + H+ (R00977, EC 1.3.1.1). Catalysed by dihydropyrimidine dehydrogenase (NAD+) subunit PreA: preA (NF683_04175).
2) 5,6-Dihydrouracil <=> 3-Ureidopropionate. 5,6-Dihydrouracil + H2O <=> 3-Ureidopropionate (R02269, EC 3.5.2.2). Catalysed by dihydropyrimidinase: hydA (NF683_04165).
3) 3-Ureidopropionate <=> beta-Alanine. Reaction R00905.
4) New starting compound: Thymine <=> (R)-5,6-Dihydrothymine. (R)-5,6-Dihydrothymine + NAD+ <=> Thymine + NADH + H+ (R11026, EC 1.3.1.1). Catalysed by dihydropyrimidine dehydrogenase (NAD+) subunit PreA: preA.
5) (R)-5,6-Dihydrothymine <=> (R)-3-Ureidoisobutyrate. (R)-5,6-Dihydrothymine + H2O <=> (R)-3-Ureidoisobutyrate (R03055, EC 3.5.2.2). Catalysed by dihydropyrimidinase: hydA.
6) (R)-3-Ureidoisobutyrate <=> (R)-3-Amino-2-methylpropanoate. Reaction R04666.

## Adenine ribonucleotide biosynthesis, IMP => ADP,ATP (module M00049, complete in this genome)
1) IMP <=> N6-(1,2-Dicarboxyethyl)-AMP. GTP + IMP + L-Aspartate <=> GDP + Orthophosphate + N6-(1,2-Dicarboxyethyl)-AMP (R01135, EC 6.3.4.4). Catalysed by adenylosuccinate synthase: NF683_19810.
2) N6-(1,2-Dicarboxyethyl)-AMP <=> AMP. N6-(1,2-Dicarboxyethyl)-AMP <=> Fumarate + AMP (R01083, EC 4.3.2.2). Catalysed by adenylosuccinate lyase: purB.
3) AMP <=> ADP. ATP + AMP <=> 2 ADP (R00127, EC 2.7.4.3). Catalysed by adenylate kinase: adk (NF683_02795).
4) ADP <=> ATP. ATP + NDP <=> ADP + Nucleoside triphosphate (R00331, EC 2.7.4.6). Catalysed by nucleoside-diphosphate kinase: ndk.

## Ectoine biosynthesis, aspartate => ectoine (module M00033, complete in this genome)
1) L-Aspartate <=> 4-Phospho-L-aspartate. Reaction R00480.
2) 4-Phospho-L-aspartate <=> L-Aspartate 4-semialdehyde. Reaction R02291 (asd), as in step 2 of module M00016.
3) L-Aspartate 4-semialdehyde <=> L-2,4-Diaminobutanoate. L-Glutamate + L-Aspartate 4-semialdehyde <=> 2-Oxoglutarate + L-2,4-Diaminobutanoate (R06977, EC 2.6.1.76). Catalysed by diaminobutyrate-2-oxoglutarate transaminase: ectB (NF683_17075).
4) L-2,4-Diaminobutanoate <=> N(gamma)-Acetyldiaminobutyrate. L-2,4-Diaminobutanoate + Acetyl-CoA <=> N(gamma)-Acetyldiaminobutyrate + CoA (R06978, EC 2.3.1.178). Catalysed by L-2,4-diaminobutyric acid acetyltransferase: ectA (NF683_17080).
5) N(gamma)-Acetyldiaminobutyrate <=> Ectoine. N(gamma)-Acetyldiaminobutyrate <=> H2O + Ectoine (R06979, EC 4.2.1.108). Catalysed by L-ectoine synthase: NF683_17070.

## Polyamine biosynthesis, arginine => agmatine => putrescine => spermidine (module M00133, complete in this genome)
1) L-Arginine <=> Agmatine. L-Arginine <=> Agmatine + CO2 (R00566, EC 4.1.1.19). Catalysed by arginine decarboxylase: speA (NF683_03325).
2) Agmatine <=> Putrescine. Agmatine + H2O <=> Putrescine + Urea (R01157, EC 3.5.3.11). Catalysed by agmatinase: speB (NF683_04910).
3) New starting compound: S-Adenosyl-L-methionine <=> S-Adenosylmethioninamine. S-Adenosyl-L-methionine + H+ <=> S-Adenosylmethioninamine + CO2 (R00178, EC 4.1.1.50). Catalysed by S-adenosylmethionine decarboxylase: speD (NF683_02035).
4) S-Adenosylmethioninamine + Putrescine <=> Spermidine. S-Adenosylmethioninamine + Putrescine <=> 5'-Methylthioadenosine + Spermidine (R01920, EC 2.5.1.16). Catalysed by spermidine synthase: speE (NF683_06100).

## Histidine degradation, histidine => N-formiminoglutamate => glutamate (module M00045, complete in this genome)
1) L-Histidine <=> Urocanate. L-Histidine <=> Urocanate + Ammonia (R01168, EC 4.3.1.3). Catalysed by histidine ammonia-lyase: hutH (NF683_20215).
2) Urocanate <=> 4-Imidazolone-5-propanoate. 4-Imidazolone-5-propanoate <=> Urocanate + H2O (R02914, EC 4.2.1.49). Catalysed by urocanate hydratase: hutU (NF683_20210).
3) 4-Imidazolone-5-propanoate <=> N-Formimino-L-glutamate. 4-Imidazolone-5-propanoate + H2O <=> N-Formimino-L-glutamate (R02288, EC 3.5.2.7). Catalysed by imidazolonepropionase: hutI (NF683_20200).
4) N-Formimino-L-glutamate <=> N-Formyl-L-glutamate. Reaction R02286.
5) N-Formyl-L-glutamate <=> L-Glutamate. Reaction R00525.
Alternative to steps 4-5: N-Formimino-L-glutamate <=> L-Glutamate. N-Formimino-L-glutamate + H2O <=> L-Glutamate + Formamide (R02285, EC 3.5.3.8). Catalysed by formiminoglutamase: hutG (NF683_04975), hutG (NF683_20205).

## Citrate cycle, first carbon oxidation, oxaloacetate => 2-oxoglutarate (module M00010, complete in this genome)
1) Oxaloacetate + Acetyl-CoA <=> Citrate. Citrate + CoA <=> Acetyl-CoA + H2O + Oxaloacetate (R00351, EC 2.3.3.1, 2.3.3.5). Catalysed by citrate synthase: gltA (NF683_12720); 2-methylcitrate synthase: prpC.
2) Citrate <=> Isocitrate. Citrate <=> cis-Aconitate + H2O (R01325, EC 4.2.1.3). Catalysed by aconitate hydratase 2 / 2-methylisocitrate dehydratase: acnB; aconitate hydratase A / 2-methylisocitrate dehydratase: acnA. Then: Isocitrate <=> cis-Aconitate + H2O (R01900, EC 4.2.1.3). Catalysed by aconitate hydratase 2 / 2-methylisocitrate dehydratase: acnB; aconitate hydratase A / 2-methylisocitrate dehydratase: acnA. Alternatively: Citrate <=> Isocitrate (R01324, EC 4.2.1.3). Catalysed by aconitate hydratase 2 / 2-methylisocitrate dehydratase: acnB; aconitate hydratase A / 2-methylisocitrate dehydratase: acnA.
3) Isocitrate <=> 2-Oxoglutarate. Reaction R01899 then R00268 or R00267 or R00709.

## Citrate cycle, second carbon oxidation, 2-oxoglutarate => oxaloacetate (module M00011, complete in this genome)
1) 2-Oxoglutarate + Enzyme N6-(lipoyl)lysine => [Dihydrolipoyllysine-residue succinyltransferase] S-succinyldihydrolipoyllysine. Reaction R00621 then R03316 or R01700.
2) [Dihydrolipoyllysine-residue succinyltransferase] S-succinyldihydrolipoyllysine => Succinyl-CoA + Enzyme N6-(dihydrolipoyl)lysine. Succinyl-CoA + Enzyme N6-(dihydrolipoyl)lysine <=> CoA + [Dihydrolipoyllysine-residue succinyltransferase] S-succinyldihydrolipoyllysine (R02570, EC 2.3.1.61). Catalysed by 2-oxoglutarate dehydrogenase E2 component (dihydrolipoamide succinyltransferase): odhB (NF683_12750).
3) Enzyme N6-(dihydrolipoyl)lysine <=> Enzyme N6-(lipoyl)lysine. Enzyme N6-(dihydrolipoyl)lysine + NAD+ <=> Enzyme N6-(lipoyl)lysine + NADH + H+ (R07618, EC 1.8.1.4). Catalysed by dihydrolipoyl dehydrogenase: lpdA (NF683_12755).
4) Succinyl-CoA <=> Succinate. ATP + Succinate + CoA <=> ADP + Orthophosphate + Succinyl-CoA (R00405, EC 6.2.1.5). Catalysed by succinyl-CoA synthetase alpha subunit: sucD (NF683_12765); succinyl-CoA synthetase beta subunit: sucC (NF683_12760).
5) Succinate <=> Fumarate. Reaction R02164 (sdhA, sdhC, sdhD), as in step 6 of module M00982.
6) Fumarate <=> (S)-Malate. Reaction R01082 (NF683_17230), as in step 7 of module M00982.
7) (S)-Malate <=> Oxaloacetate. Reaction R00342 or R00361.

## Coenzyme A biosynthesis, pantothenate => CoA (module M00120, complete in this genome)
1) Pantothenate <=> D-4'-Phosphopantothenate. Reaction R03018.
2) D-4'-Phosphopantothenate <=> (R)-4'-Phosphopantothenoyl-L-cysteine. CTP + D-4'-Phosphopantothenate + L-Cysteine <=> CMP + Diphosphate + (R)-4'-Phosphopantothenoyl-L-cysteine (R04231, EC 6.3.2.5). Catalysed by phosphopantothenoylcysteine decarboxylase / phosphopantothenate---cysteine ligase: coaBC (NF683_09820).
3) (R)-4'-Phosphopantothenoyl-L-cysteine <=> Pantetheine 4'-phosphate. (R)-4'-Phosphopantothenoyl-L-cysteine <=> Pantetheine 4'-phosphate + CO2 (R03269, EC 4.1.1.36). Catalysed by phosphopantothenoylcysteine decarboxylase / phosphopantothenate---cysteine ligase: coaBC.
4) Pantetheine 4'-phosphate <=> Dephospho-CoA. ATP + Pantetheine 4'-phosphate <=> Diphosphate + Dephospho-CoA (R03035, EC 2.7.7.3). Catalysed by pantetheine-phosphate adenylyltransferase: coaD (NF683_03190).
5) Dephospho-CoA <=> CoA. ATP + Dephospho-CoA <=> ADP + CoA (R00130, EC 2.7.1.24). Catalysed by dephospho-CoA kinase: coaE (NF683_17785).

## Glycine cleavage system (module M00621, complete in this genome)
1) Glycine + Lipoylprotein <=> [Protein]-S8-aminomethyldihydrolipoyllysine + CO2 (R03425, EC 1.4.4.2). Catalysed by glycine cleavage system P protein (glycine dehydrogenase): gcvP (NF683_17400).
2) [Protein]-S8-aminomethyldihydrolipoyllysine + Tetrahydrofolate <=> Dihydrolipoylprotein + 5,10-Methylenetetrahydrofolate + Ammonia (R04125, EC 2.1.2.10). Catalysed by glycine cleavage system T protein (aminomethyltransferase): gcvT (NF683_17385).
3) Dihydrolipoylprotein <=> Lipoylprotein. Dihydrolipoylprotein + NAD+ <=> Lipoylprotein + NADH + H+ (R03815, EC 1.8.1.4). Catalysed by dihydrolipoyl dehydrogenase: lpdA.
4) From the substrate of step 2: Glycine + Tetrahydrofolate <=> Ammonia + 5,10-Methylenetetrahydrofolate. Glycine + Tetrahydrofolate + NAD+ <=> 5,10-Methylenetetrahydrofolate + Ammonia + CO2 + NADH + H+ (R01221, EC 1.4.1.27). Catalysed by glycine cleavage system P protein (glycine dehydrogenase): gcvP; dihydrolipoyl dehydrogenase: lpdA; glycine cleavage system T protein (aminomethyltransferase): gcvT; glycine cleavage system H protein: gcvH (NF683_17395).

## Lipoic acid biosynthesis, plants and bacteria, octanoyl-ACP => dihydrolipoyl-E2/H (module M00881, complete in this genome)
1) Octanoyl-[acp] <=> [Lipoyl-carrier protein E2]-N6-octanoyl-L-lysine. Octanoyl-[acp] + Lipoyl-carrier protein E2 <=> [Lipoyl-carrier protein E2]-N6-octanoyl-L-lysine + Acyl-carrier protein (R12427, EC 2.3.1.181). Catalysed by lipoyl(octanoyl) transferase: lipB (NF683_15690).
2) [Lipoyl-carrier protein E2]-N6-octanoyl-L-lysine <=> Enzyme N6-(dihydrolipoyl)lysine. [Lipoyl-carrier protein E2]-N6-octanoyl-L-lysine + [Fe-S] cluster scaffold protein carrying a [4Fe-4S]2+ cluster + 2 S-Adenosyl-L-methionine + 2 Reduced [2Fe-2S] ferredoxin + 8 H+ <=> Enzyme N6-(dihydrolipoyl)lysine + [Fe-S] cluster scaffold protein + 2 Hydrogen sulfide + 4 Fe2+ + 2 L-Methionine + 2 5'-Deoxyadenosine + 2 Oxidized [2Fe-2S] ferredoxin (R12423, EC 2.8.1.8). Catalysed by lipoyl synthase: lipA (NF683_15695).
3) From the substrate of step 1: Octanoyl-[acp] <=> [Glycine cleavage system H]-N6-octanoyl-L-lysine. Octanoyl-[acp] + Glycine cleavage system H <=> [Glycine cleavage system H]-N6-octanoyl-L-lysine + Acyl-carrier protein (R12428, EC 2.3.1.181). Catalysed by lipoyl(octanoyl) transferase: lipB.
4) [Glycine cleavage system H]-N6-octanoyl-L-lysine <=> Dihydrolipoylprotein. [Glycine cleavage system H]-N6-octanoyl-L-lysine + [Fe-S] cluster scaffold protein carrying a [4Fe-4S]2+ cluster + 2 S-Adenosyl-L-methionine + 2 Reduced [2Fe-2S] ferredoxin + 8 H+ <=> Dihydrolipoylprotein + [Fe-S] cluster scaffold protein + 2 Hydrogen sulfide + 4 Fe2+ + 2 L-Methionine + 2 5'-Deoxyadenosine + 2 Oxidized [2Fe-2S] ferredoxin (R12424, EC 2.8.1.8). Catalysed by lipoyl synthase: lipA.

## Serine biosynthesis, glycerate-3P => serine (module M00020, complete in this genome)
1) 3-Phospho-D-glycerate <=> 3-Phosphonooxypyruvate. 3-Phospho-D-glycerate + NAD+ <=> 3-Phosphonooxypyruvate + NADH + H+ (R01513, EC 1.1.1.95). Catalysed by D-3-phosphoglycerate dehydrogenase / 2-oxoglutarate reductase: serA (NF683_06045).
2) 3-Phosphonooxypyruvate <=> O-Phospho-L-serine. O-Phospho-L-serine + 2-Oxoglutarate <=> 3-Phosphonooxypyruvate + L-Glutamate (R04173, EC 2.6.1.52). Catalysed by phosphoserine aminotransferase: serC.
3) O-Phospho-L-serine <=> L-Serine. O-Phospho-L-serine + H2O <=> L-Serine + Orthophosphate (R00582, EC 3.1.3.3). Catalysed by phosphoserine phosphatase: serB (NF683_19950).

## Pantothenate biosynthesis, valine/L-aspartate => pantothenate (module M00119, complete in this genome)
1) L-Valine <=> 3-Methyl-2-oxobutanoic acid. Reaction R01214 (NF683_10640), as in step 5 of module M00019.
2) 3-Methyl-2-oxobutanoic acid <=> 2-Dehydropantoate. 5,10-Methylenetetrahydrofolate + 3-Methyl-2-oxobutanoic acid + H2O <=> Tetrahydrofolate + 2-Dehydropantoate (R01226, EC 2.1.2.11). Catalysed by 3-methyl-2-oxobutanoate hydroxymethyltransferase: panB (NF683_08955), panB (NF683_13405).
3) 2-Dehydropantoate <=> (R)-Pantoate. Reaction R02472.
4) New starting compound: L-Aspartate <=> beta-Alanine. Reaction R00489.
5) (R)-Pantoate + beta-Alanine <=> Pantothenate. ATP + (R)-Pantoate + beta-Alanine <=> AMP + Diphosphate + Pantothenate (R02473, EC 6.3.2.1). Catalysed by pantoate--beta-alanine ligase: panC (NF683_08950).

## Entner-Doudoroff pathway, glucose-6P => glyceraldehyde-3P + pyruvate (module M00008, complete in this genome)
1) beta-D-Glucose 6-phosphate <=> D-Glucono-1,5-lactone 6-phosphate. beta-D-Glucose 6-phosphate + NADP+ <=> D-Glucono-1,5-lactone 6-phosphate + NADPH + H+ (R02736, EC 1.1.1.363, 1.1.1.49). Catalysed by glucose-6-phosphate 1-dehydrogenase: zwf (NF683_14560).
2) D-Glucono-1,5-lactone 6-phosphate <=> 6-Phospho-D-gluconate. D-Glucono-1,5-lactone 6-phosphate + H2O <=> 6-Phospho-D-gluconate (R02035, EC 3.1.1.31). Catalysed by 6-phosphogluconolactonase: pgl (NF683_14565).
3) 6-Phospho-D-gluconate <=> 2-Dehydro-3-deoxy-6-phospho-D-gluconate. 6-Phospho-D-gluconate <=> 2-Dehydro-3-deoxy-6-phospho-D-gluconate + H2O (R02036, EC 4.2.1.12). Catalysed by phosphogluconate dehydratase: edd (NF683_14605).
4) 2-Dehydro-3-deoxy-6-phospho-D-gluconate <=> D-Glyceraldehyde 3-phosphate + Pyruvate. Reaction R05605.

## Dissimilatory nitrate reduction, nitrate => ammonia (module M00530, complete in this genome)
1) Nitrate <=> Nitrite. Nitrite + Acceptor + H2O <=> Nitrate + Reduced acceptor (R00798, EC 1.7.99.-). Catalysed by nitrate reductase / nitrite oxidoreductase, beta subunit: narH (NF683_18260); nitrate reductase gamma subunit: narI (NF683_18250). Alternatively: Nitrate + Hydroquinone <=> Nitrite + Quinone + H2O (R09497, EC 1.7.5.1). Catalysed by nitrate reductase / nitrite oxidoreductase, beta subunit: narH; nitrate reductase gamma subunit: narI.
2) Nitrite <=> Ammonia. Ammonia + 3 NAD+ + 2 H2O <=> Nitrite + 3 NADH + 3 H+ (R00787, EC 1.7.1.15). Catalysed by nitrite reductase (NADH) large subunit: nirB (NF683_11765); nitrite reductase (NADH) small subunit: nirD (NF683_11760).

## Leucine biosynthesis, 2-oxoisovalerate => 2-oxoisocaproate (module M00432, complete in this genome)
1) 3-Methyl-2-oxobutanoic acid + Acetyl-CoA <=> alpha-Isopropylmalate. Reaction R01213.
2) alpha-Isopropylmalate => (2R,3S)-3-Isopropylmalate. alpha-Isopropylmalate <=> 2-Isopropylmaleate + H2O (R03968, EC 4.2.1.33). Catalysed by 3-isopropylmalate/(R)-2-methylmalate dehydratase large subunit: leuC (NF683_16015); 3-isopropylmalate/(R)-2-methylmalate dehydratase small subunit: leuD (NF683_16020). Then: (2R,3S)-3-Isopropylmalate <=> 2-Isopropylmaleate + H2O (R04001, EC 4.2.1.33). Catalysed by 3-isopropylmalate/(R)-2-methylmalate dehydratase large subunit: leuC; 3-isopropylmalate/(R)-2-methylmalate dehydratase small subunit: leuD.
3) (2R,3S)-3-Isopropylmalate <=> 4-Methyl-2-oxopentanoate. (2R,3S)-3-Isopropylmalate + NAD+ <=> (2S)-2-Isopropyl-3-oxosuccinate + NADH + H+ (R04426, EC 1.1.1.85). Catalysed by 3-isopropylmalate dehydrogenase: leuB (NF683_16025). Then: 4-Methyl-2-oxopentanoate + CO2 <=> (2S)-2-Isopropyl-3-oxosuccinate (R01652). Non-enzymatic.

## dTDP-L-Rha biosynthesis, Glc-1P => dTDP-L-Rha (module M00793, complete in this genome)
1) D-Glucose 1-phosphate <=> dTDP-glucose. dTTP + D-Glucose 1-phosphate <=> Diphosphate + dTDP-glucose (R02328, EC 2.7.7.24). Catalysed by glucose-1-phosphate thymidylyltransferase: rfbA (NF683_20795).
2) dTDP-glucose <=> dTDP-4-oxo-6-deoxy-D-glucose. dTDP-glucose <=> dTDP-4-oxo-6-deoxy-D-glucose + H2O (R06513, EC 4.2.1.46). Catalysed by dTDP-glucose 4,6-dehydratase: rfbB (NF683_20805).
3) dTDP-4-oxo-6-deoxy-D-glucose <=> dTDP-4-dehydro-beta-L-rhamnose (R06514, EC 5.1.3.13). Catalysed by dTDP-4-dehydrorhamnose 3,5-epimerase: rfbC (NF683_10940), rfbC (NF683_20790).
4) dTDP-4-dehydro-beta-L-rhamnose <=> dTDP-L-rhamnose. Reaction R02777.

## Betaine degradation, bacteria, betaine => pyruvate (module M00975, complete in this genome)
1) Betaine <=> N,N-Dimethylglycine. Reaction R13016.
2) N,N-Dimethylglycine <=> Sarcosine. N,N-Dimethylglycine + 2 Oxidized ferredoxin + H2O <=> Sarcosine + Formaldehyde + 2 Reduced ferredoxin + 2 H+ (R13028, EC 1.5.7.3). Catalysed by N,N-dimethylglycine/sarcosine dehydrogenase: dgcA (NF683_09165); N,N-dimethylglycine/sarcosine catabolism electron transfer flavoprotein subunit beta: NF683_09180.
3) Sarcosine <=> Glycine. Sarcosine + 2 Oxidized ferredoxin + H2O <=> Glycine + Formaldehyde + 2 Reduced ferredoxin + 2 H+ (R13029, EC 1.5.7.3). Catalysed by N,N-dimethylglycine/sarcosine dehydrogenase: dgcA; N,N-dimethylglycine/sarcosine catabolism electron transfer flavoprotein subunit beta: NF683_09180.
4) Glycine <=> L-Serine. Reaction R00945.
5) L-Serine <=> Pyruvate. L-Serine <=> Pyruvate + Ammonia (R00220, EC 4.3.1.19). Catalysed by threonine dehydratase: ilvA (NF683_07260).

## Ectoine degradation, ectoine => aspartate (module M00919, complete in this genome)
1) Ectoine <=> N(alpha)-Acetyl-L-2,4-diaminobutyrate. Ectoine + H2O <=> N(alpha)-Acetyl-L-2,4-diaminobutyrate (R09800, EC 3.5.4.44). Catalysed by ectoine hydrolase: doeA (NF683_02275).
2) N(alpha)-Acetyl-L-2,4-diaminobutyrate <=> L-2,4-Diaminobutanoate. N(alpha)-Acetyl-L-2,4-diaminobutyrate + H2O <=> L-2,4-Diaminobutanoate + Acetate (R09801, EC 3.5.1.125). Catalysed by N2-acetyl-L-2,4-diaminobutanoate deacetylase: doeB (NF683_02270).
3) L-2,4-Diaminobutanoate <=> L-Aspartate 4-semialdehyde. Reaction R06977 (ectB), as in step 3 of module M00033.
4) L-Aspartate 4-semialdehyde <=> L-Aspartate. Reaction R09805.

## CMP-KDO biosynthesis, ribulose-5P => CMP-KDO (module M00063, complete in this genome)
1) D-Ribulose 5-phosphate <=> D-Arabinose 5-phosphate. Reaction R01530.
2) D-Arabinose 5-phosphate <=> 3-Deoxy-D-manno-octulosonate 8-phosphate. 3-Deoxy-D-manno-octulosonate 8-phosphate + Orthophosphate <=> Phosphoenolpyruvate + D-Arabinose 5-phosphate + H2O (R03254, EC 2.5.1.55). Catalysed by 2-dehydro-3-deoxyphosphooctonate aldolase (KDO 8-P synthase): kdsA (NF683_10890).
3) 3-Deoxy-D-manno-octulosonate 8-phosphate <=> 3-Deoxy-D-manno-octulosonate. Reaction R03350.
4) 3-Deoxy-D-manno-octulosonate <=> CMP-3-deoxy-D-manno-octulosonate. CTP + 3-Deoxy-D-manno-octulosonate <=> Diphosphate + CMP-3-deoxy-D-manno-octulosonate (R03351, EC 2.7.7.38). Catalysed by 3-deoxy-manno-octulosonate cytidylyltransferase (CMP-KDO synthetase): kdsB (NF683_19325).

## Glutathione biosynthesis, glutamate => glutathione (module M00118, complete in this genome)
1) L-Glutamate <=> gamma-L-Glutamyl-L-cysteine. ATP + L-Glutamate + L-Cysteine <=> ADP + Orthophosphate + gamma-L-Glutamyl-L-cysteine (R00894, EC 6.3.2.2). Catalysed by glutamate---cysteine ligase: gshA (NF683_20920).
2) gamma-L-Glutamyl-L-cysteine <=> Glutathione. ATP + gamma-L-Glutamyl-L-cysteine + Glycine <=> ADP + Orthophosphate + Glutathione (R00497, EC 6.3.2.3). Catalysed by glutathione synthase: gshB (NF683_07335).

## Proline biosynthesis, glutamate => proline (module M00015, complete in this genome)
1) L-Glutamate <=> L-Glutamyl 5-phosphate. ATP + L-Glutamate <=> ADP + L-Glutamyl 5-phosphate (R00239, EC 2.7.2.11). Catalysed by glutamate 5-kinase: proB (NF683_08540).
2) L-Glutamyl 5-phosphate <=> L-Glutamate 5-semialdehyde. Reaction R03313.
3) L-Glutamate 5-semialdehyde <=> (S)-1-Pyrroline-5-carboxylate. L-Glutamate 5-semialdehyde <=> (S)-1-Pyrroline-5-carboxylate + H2O (R03314). Non-enzymatic.
4) (S)-1-Pyrroline-5-carboxylate <=> L-Proline. L-Proline + NADP+ <=> (S)-1-Pyrroline-5-carboxylate + NADPH + H+ (R01251, EC 1.5.1.2). Catalysed by pyrroline-5-carboxylate reductase: proC (NF683_09025).

## Assimilatory sulfate reduction, sulfate => H2S (module M00176, complete in this genome)
1) Sulfate <=> Adenylyl sulfate. ATP + Sulfate <=> Diphosphate + Adenylyl sulfate (R00529, EC 2.7.7.4). Catalysed by bifunctional enzyme CysN/CysC: cysN (NF683_20675); sulfate adenylyltransferase subunit 1: cysN (NF683_20020); sulfate adenylyltransferase subunit 2: cysD (NF683_20025), cysD (NF683_20680).
2) Adenylyl sulfate <=> 3'-Phosphoadenylyl sulfate. ATP + Adenylyl sulfate <=> ADP + 3'-Phosphoadenylyl sulfate (R00509, EC 2.7.1.25). Catalysed by bifunctional enzyme CysN/CysC: cysN.
3) 3'-Phosphoadenylyl sulfate <=> Sulfite. Reaction R02021.
4) Sulfite <=> Hydrogen sulfide. Reaction R00858 or R00859.

## Anthranilate degradation, anthranilate => catechol (module M00637, complete in this genome)
1) Anthranilate <=> Catechol. Anthranilate + Oxygen + NADH + H+ <=> Catechol + Ammonia + CO2 + NAD+ (R00823, EC 1.14.12.1). Catalysed by anthranilate 1,2-dioxygenase (deaminating, decarboxylating) large subunit: antA (NF683_06610); anthranilate 1,2-dioxygenase (deaminating, decarboxylating) small subunit: antB (NF683_06605); anthranilate 1,2-dioxygenase reductase component: antC (NF683_06600). Alternatively: Anthranilate + Oxygen + NADPH + H+ <=> Catechol + Ammonia + CO2 + NADP+ (R00825, EC 1.14.12.1). Catalysed by anthranilate 1,2-dioxygenase (deaminating, decarboxylating) large subunit: antA; anthranilate 1,2-dioxygenase (deaminating, decarboxylating) small subunit: antB; anthranilate 1,2-dioxygenase reductase component: antC.

## Catechol ortho-cleavage, catechol => 3-oxoadipate (module M00568, complete in this genome)
1) Catechol <=> cis,cis-Muconate. Catechol + Oxygen <=> cis,cis-Muconate (R00817, EC 1.13.11.1). Catalysed by catechol 1,2-dioxygenase: catA (NF683_06585).
2) cis,cis-Muconate <=> (S)-5-Oxo-2,5-dihydrofuran-2-acetate. Reaction R06989.
3) (S)-5-Oxo-2,5-dihydrofuran-2-acetate <=> 2-Oxo-2,3-dihydrofuran-5-acetate (R06990, EC 5.3.3.4). Catalysed by muconolactone D-isomerase: catC (NF683_05440), catC (NF683_06590).
4) 2-Oxo-2,3-dihydrofuran-5-acetate <=> 3-Oxoadipate. Reaction R02991.

## Phosphatidylethanolamine (PE) biosynthesis, PA => PS => PE (module M00093, complete in this genome)
1) Phosphatidate <=> CDP-diacylglycerol. Reaction R01799.
2) CDP-diacylglycerol <=> Phosphatidylserine. CDP-diacylglycerol + L-Serine <=> CMP + Phosphatidylserine (R01800, EC 2.7.8.8). Catalysed by CDP-diacylglycerol---serine O-phosphatidyltransferase: pssA (NF683_03470).
3) Phosphatidylserine <=> Phosphatidylethanolamine. Phosphatidylserine <=> Phosphatidylethanolamine + CO2 (R02055, EC 4.1.1.65). Catalysed by phosphatidylserine decarboxylase: asd (NF683_19885).

## Proline degradation, proline => glutamate (module M00970, complete in this genome)
1) L-Proline <=> (S)-1-Pyrroline-5-carboxylate. L-Proline + Quinone <=> (S)-1-Pyrroline-5-carboxylate + Hydroquinone (R01253, EC 1.5.5.2). Catalysed by RHH-type transcriptional regulator, proline utilization regulon repressor / proline dehydrogenase / delta 1-pyrroline-5-carboxylate dehydrogenase: putA (NF683_14225).
2) (S)-1-Pyrroline-5-carboxylate <=> L-Glutamate 5-semialdehyde. L-Glutamate 5-semialdehyde <=> (S)-1-Pyrroline-5-carboxylate + H2O (R03314). Non-enzymatic.
3) L-Glutamate 5-semialdehyde <=> L-Glutamate. L-Glutamate 5-semialdehyde + NADP+ + H2O <=> L-Glutamate + NADPH + H+ (R13148, EC 1.2.1.88). Catalysed by RHH-type transcriptional regulator, proline utilization regulon repressor / proline dehydrogenase / delta 1-pyrroline-5-carboxylate dehydrogenase: putA.

## Thiamine salvage pathway, HMP/HET => TMP (module M00899, complete in this genome)
1) 5-(2-Hydroxyethyl)-4-methylthiazole <=> 4-Methyl-5-(2-phosphooxyethyl)thiazole. ATP + 5-(2-Hydroxyethyl)-4-methylthiazole <=> ADP + 4-Methyl-5-(2-phosphooxyethyl)thiazole (R04448, EC 2.7.1.50). Catalysed by hydroxyethylthiazole kinase: thiM (NF683_08225).
2) New starting compound: 4-Amino-5-hydroxymethyl-2-methylpyrimidine <=> 4-Amino-2-methyl-5-(phosphooxymethyl)pyrimidine. Reaction R03471.
3) 4-Amino-2-methyl-5-(phosphooxymethyl)pyrimidine <=> 4-Amino-5-hydroxymethyl-2-methylpyrimidine diphosphate. Reaction R04509.
4) 4-Amino-5-hydroxymethyl-2-methylpyrimidine diphosphate + 4-Methyl-5-(2-phosphooxyethyl)thiazole <=> Thiamin monophosphate. 4-Amino-5-hydroxymethyl-2-methylpyrimidine diphosphate + 4-Methyl-5-(2-phosphooxyethyl)thiazole <=> Diphosphate + Thiamin monophosphate (R03223, EC 2.5.1.3). Catalysed by thiamine-phosphate pyrophosphorylase: thiE (NF683_08220).

## Dimethylsulfoniopropionate (DMSP) degradation, cleavage pathway, DMSP => acetyl-CoA (module M00991, complete in this genome)
1) S,S-Dimethyl-beta-propiothetin <=> Dimethyl sulfide + 3-Hydroxypropanoate. Reaction R13452.
2) 3-Hydroxypropanoate <=> 3-Oxopropanoate. Reaction R13457.
3) 3-Oxopropanoate <=> Acetyl-CoA. 3-Oxopropanoate + CoA + NAD+ <=> Acetyl-CoA + CO2 + NADH + H+ (R00705, EC 1.2.1.18, 1.2.1.27). Catalysed by malonate-semialdehyde dehydrogenase (acetylating) / methylmalonate-semialdehyde dehydrogenase: NF683_04665. Alternatively: 3-Oxopropanoate + CoA + NADP+ <=> Acetyl-CoA + CO2 + NADPH + H+ (R00706, EC 1.2.1.18). Catalysed by malonate-semialdehyde dehydrogenase (acetylating) / methylmalonate-semialdehyde dehydrogenase: NF683_04665.

## Pentose phosphate pathway (Pentose phosphate cycle) (module M00004, partly present)
1) beta-D-Glucose 6-phosphate <=> D-Glucono-1,5-lactone 6-phosphate. Reaction R02736 (zwf), as in step 1 of module M00008. Alternatively: beta-D-Glucose 6-phosphate + NAD+ <=> D-Glucono-1,5-lactone 6-phosphate + NADH + H+ (R10907, EC 1.1.1.363). Catalysed by glucose-6-phosphate 1-dehydrogenase: zwf.
2) D-Glucono-1,5-lactone 6-phosphate <=> 6-Phospho-D-gluconate. Reaction R02035 (pgl), as in step 2 of module M00008.
3) 6-Phospho-D-gluconate <=> D-Ribulose 5-phosphate. Reaction R01528 or R10221.
4) D-Ribulose 5-phosphate <=> D-Xylulose 5-phosphate. Reaction R01529 (rpe), as in step 4 of module M00007.
5) From the product of step 3: D-Ribulose 5-phosphate <=> D-Ribose 5-phosphate. Reaction R01056 (rpiA), as in step 5 of module M00007.
6) D-Ribose 5-phosphate + D-Xylulose 5-phosphate <=> Sedoheptulose 7-phosphate + D-Glyceraldehyde 3-phosphate. Reaction R01641 (tkt), as in step 3 of module M00007.
7) Sedoheptulose 7-phosphate + D-Glyceraldehyde 3-phosphate <=> D-Erythrose 4-phosphate + D-Fructose 6-phosphate. Reaction R08575 (tal), as in step 2 of module M00007.
8) D-Erythrose 4-phosphate + D-Xylulose 5-phosphate <=> D-Fructose 6-phosphate + D-Glyceraldehyde 3-phosphate. Reaction R01067 (tkt), as in step 1 of module M00007.
9) D-Fructose 6-phosphate <=> alpha-D-Glucose 6-phosphate. Reaction R13199 (pgi), as in step 2 of module M00001.
10) alpha-D-Glucose 6-phosphate <=> beta-D-Glucose 6-phosphate (R02739, EC 5.1.3.15, 5.3.1.9). Catalysed by glucose-6-phosphate 1-epimerase: NF683_12890; glucose-6-phosphate isomerase: pgi.

## Tetrahydrofolate biosynthesis, GTP => THF (module M00126, partly present)
1) GTP <=> Formamidopyrimidine nucleoside triphosphate. GTP + H2O <=> Formamidopyrimidine nucleoside triphosphate (R00428, EC 3.5.4.16). Catalysed by GTP cyclohydrolase IA: folE (NF683_18020); GTP cyclohydrolase IB: folE2 (NF683_02195).
2) Formamidopyrimidine nucleoside triphosphate <=> 2,5-Diaminopyrimidine nucleoside triphosphate. Formamidopyrimidine nucleoside triphosphate + H2O <=> 2,5-Diaminopyrimidine nucleoside triphosphate + Formate (R05046, EC 3.5.4.16). Catalysed by GTP cyclohydrolase IA: folE; GTP cyclohydrolase IB: folE2.
3) 2,5-Diaminopyrimidine nucleoside triphosphate <=> 2,5-Diamino-6-(5'-triphosphoryl-3',4'-trihydroxy-2'-oxopentyl)-amino-4-oxopyrimidine (R05048, EC 3.5.4.16). Catalysed by GTP cyclohydrolase IA: folE; GTP cyclohydrolase IB: folE2.
4) 2,5-Diamino-6-(5'-triphosphoryl-3',4'-trihydroxy-2'-oxopentyl)-amino-4-oxopyrimidine <=> 7,8-Dihydroneopterin 3'-triphosphate. 7,8-Dihydroneopterin 3'-triphosphate + H2O <=> 2,5-Diamino-6-(5'-triphosphoryl-3',4'-trihydroxy-2'-oxopentyl)-amino-4-oxopyrimidine (R04639, EC 3.5.4.16). Catalysed by GTP cyclohydrolase IA: folE; GTP cyclohydrolase IB: folE2.
5) 7,8-Dihydroneopterin 3'-triphosphate <=> Dihydroneopterin phosphate. Reaction R04638.
6) Dihydroneopterin phosphate <=> 7,8-Dihydroneopterin. Reaction R04621.
7) 7,8-Dihydroneopterin <=> 6-(Hydroxymethyl)-7,8-dihydropterin. 7,8-Dihydroneopterin <=> Glycolaldehyde + 6-(Hydroxymethyl)-7,8-dihydropterin (R03504, EC 4.1.2.25). Catalysed by 7,8-dihydroneopterin aldolase/epimerase/oxygenase: folB (NF683_01975).
8) 6-(Hydroxymethyl)-7,8-dihydropterin <=> 6-Hydroxymethyl-7,8-dihydropterin diphosphate. ATP + 6-(Hydroxymethyl)-7,8-dihydropterin <=> AMP + 6-Hydroxymethyl-7,8-dihydropterin diphosphate (R03503, EC 2.7.6.3). Catalysed by 2-amino-4-hydroxy-6-hydroxymethyldihydropteridine diphosphokinase: folK (NF683_01980), folK (NF683_06000), folK (NF683_08960).
9) From the product of step 7: 6-(Hydroxymethyl)-7,8-dihydropterin <=> Dihydropteroate. 6-(Hydroxymethyl)-7,8-dihydropterin + 4-Aminobenzoate <=> Dihydropteroate + H2O (R03066, EC 2.5.1.15). Catalysed by dihydropteroate synthase: folP (NF683_08870).
